Arginine and proline metabolism in Leminorella grimontii ATCC 33999 = DSM 5078
Subsystem of AGORA 1.03 Leminorella grimontii ATCC 33999 = DSM 5078, a genome-scale metabolic model of Leminorella grimontii ATCC 33999 = DSM 5078. It holds 26 reactions and 26 genes.

1. 1-Pyrroline-4-hydroxy-2-carboxylate aminohydrolase (decyclizing)
   1-Pyrroline-4-hydroxy-2-carboxylate + Water + proton <=> 2,5-Dioxopentanoate + Ammonium  (cytosol)
   Genes: g.206563.CDS.2529

2. 5-deoxyadenosine nuclosidase
   5-Deoxyadenosine + Water => 5-deoxyribose + Adenine  (cytosol)

3. acetylglutamate kinase, EC 2.7.2.8
   N-acetyl-L-glutamate(2-) + ATP => N-acetyl-L-gamma-glutamyl phosphate(3-) + ADP  (cytosol)
   Genes: g.206563.CDS.1495 or g.206563.CDS.1495

4. Trans-aconitate methyltransferase, EC 2.1.1.144
   trans-Aconitate + S-Adenosyl-L-methionine => E-3-carboxy-2-pentenedioate 6-methyl ester + S-Adenosyl-L-homocysteine  (cytosol)
   Genes: g.206563.CDS.1867

5. acetylornithine transaminase, EC 2.6.1.11
   N(2)-acetyl-L-ornithine + 2-Oxoglutarate <=> 2-acetamido-5-oxopentanoate + L-glutamate(1-)  (cytosol)
   Genes: g.206563.CDS.405

6. glutamate 5-kinase, EC 2.7.2.11
   ATP + L-glutamate(1-) => ADP + L-Glutamate 5-phosphate  (cytosol)
   Genes: g.206563.CDS.2045

7. Glutamate-5-semialdehyde dehydrogenase, reversible
   L-Glutamate 5-phosphate + proton + Nicotinamide adenine dinucleotide phosphate - reduced <=> L-Glutamate 5-semialdehyde + Nicotinamide adenine dinucleotide phosphate + hydrogenphosphate  (cytosol)
   Genes: g.206563.CDS.2171

8. Adenosylmethionine decarboxylase
   S-Adenosyl-L-methionine + proton <=> S-Adenosylmethioninamine + carbon dioxide  (cytosol)
   Genes: g.206563.CDS.1338

9. arginine decarboxylase, EC 4.1.1.19
   L-argininium(1+) + proton => agmatinium(2+) + carbon dioxide  (cytosol)
   Genes: g.206563.CDS.3188

10. agmatinase, EC 3.5.3.11
   agmatinium(2+) + Water => Putrescine + Urea  (cytosol)
   Genes: g.206563.CDS.3052

11. Carbamate kinase, EC 2.7.2.2
   ATP + carbon dioxide + Ammonium <=> ADP + Carbamoyl phosphate + 2 proton  (cytosol)
   Genes: g.206563.CDS.2379

12. N-acetylornithine carbamoyltransferase
   N(2)-acetyl-L-ornithine + Carbamoyl phosphate => N-Acetyl-L-citrulline + hydrogenphosphate  (cytosol)
   Genes: g.206563.CDS.3388 or g.206563.CDS.2531

13. N-succinyl-L-ornithine transcarbamylase
   Carbamoyl phosphate + N2-Succinyl-L-ornithine => hydrogenphosphate + N-succinyl-L-citrulline  (cytosol)

14. N-succinyl-L-citrulline desuccinylase (spontaneous)
   Water + N-succinyl-L-citrulline => L-citrulline + proton + Succinate  (cytosol)

15. putative succinylornthine synthesis (hypothetical reaction)
   Ornithine + Succinate => Water + N2-Succinyl-L-ornithine  (cytosol)

16. L-Erythro-4-Hydroxyglutamate:2-Oxoglutarate Aminotransferase, EC 2.6.1.23
   2-Oxoglutarate + erythro-4-hydroxy-L-glutamate(1-) => 4-hydroxy-2-oxoglutarate(2-) + L-glutamate(1-)  (cytosol)
   Genes: g.206563.CDS.2806 or g.206563.CDS.1842 or g.206563.CDS.1748

17. 2-dehydro-3-deoxy-phosphogluconate aldolase, EC 4.1.3.16, 4.1.3.42
   4-hydroxy-2-oxoglutarate(2-) <=> glyoxylate + pyruvate  (cytosol)
   Genes: ((g.206563.CDS.1316 or g.206563.CDS.186 or g.206563.CDS.1608) and (g.206563.CDS.1608 or g.206563.CDS.186 or g.206563.CDS.158 or g.206563.CDS.1316)) or (g.206563.CDS.1316 or g.206563.CDS.186 or g.206563.CDS.158 or g.206563.CDS.1608)

18. gamma-glutamyl-gamma aminobutyric acid dehydrogenase, EC 1.2.1.-
   gamma-glutamyl-gamma-butyraldehyde + Water + Nicotinamide adenine dinucleotide phosphate <=> gamma-glutamyl-gamma aminobutyric acid + 2 proton + Nicotinamide adenine dinucleotide phosphate - reduced  (cytosol)
   Genes: g.206563.CDS.962 or g.206563.CDS.2036

19. Gamma-glutamyl-gamma aminobutyric acid dehydrogenase, NAD
   gamma-glutamyl-gamma-butyraldehyde + Water + Nicotinamide adenine dinucleotide <=> gamma-glutamyl-gamma aminobutyric acid + 2 proton + Nicotinamide adenine dinucleotide - reduced  (cytosol)
   Genes: g.206563.CDS.2036 or g.206563.CDS.962

20. methylthioadenosine nucleosidase, EC 3.2.2.16, 3.2.2.9
   5-Methylthioadenosine + Water => 5-Methylthio-D-ribose + Adenine  (cytosol)
   Genes: g.206563.CDS.2958 and g.206563.CDS.2958

21. L-ProlineNADP+ 5-oxidoreductase
   Nicotinamide adenine dinucleotide phosphate + L-proline <=> 1-Pyrroline-5-carboxylate + 2 proton + Nicotinamide adenine dinucleotide phosphate - reduced  (cytosol)
   Genes: g.206563.CDS.3263

22. L-ProlineNAD+ 5-Oxidoreductase, EC 1.5.1.2, 1.5.99.8
   Nicotinamide adenine dinucleotide + L-proline => 1-Pyrroline-5-carboxylate + 2 proton + Nicotinamide adenine dinucleotide - reduced  (cytosol)
   Genes: g.206563.CDS.3263

23. Glutathionylspermidine amidase, EC 3.5.1.-, 3.5.1.78
   Glutathionylspermidine + Water => Reduced glutathione + Spermidine  (cytosol)
   Genes: g.206563.CDS.3367 or g.206563.CDS.3175

24. Glutathionylspermidine synthetase, EC 6.3.1.8, 6.3.1.9
   ATP + Reduced glutathione + Spermidine => ADP + Glutathionylspermidine + proton + hydrogenphosphate  (cytosol)
   Genes: g.206563.CDS.3367

25. Spermidine acetyltransferase, EC 2.3.1.57
   Acetyl-CoA + Spermidine => N(1)-acetylspermidinium(2+) + Coenzyme A + proton  (cytosol)
   Genes: g.206563.CDS.1991

26. Spermidine acetyltransferase (N8), EC 2.3.1.57, 2.6.1.29
   Acetyl-CoA + Spermidine => Coenzyme A + proton + N(8)-acetylspermidinium(2+)  (cytosol)
   Genes: g.206563.CDS.1991

Genes: g.206563.CDS.2529, g.206563.CDS.1495, g.206563.CDS.3388, g.206563.CDS.2531, g.206563.CDS.1867, g.206563.CDS.405, g.206563.CDS.1338, g.206563.CDS.3052, g.206563.CDS.3188, g.206563.CDS.2379, g.206563.CDS.1316, g.206563.CDS.186, g.206563.CDS.1608, g.206563.CDS.158, g.206563.CDS.2806, g.206563.CDS.1842, g.206563.CDS.1748, g.206563.CDS.2171, g.206563.CDS.962, g.206563.CDS.2036, g.206563.CDS.2045, g.206563.CDS.3367, g.206563.CDS.3175, g.206563.CDS.2958, g.206563.CDS.3263, g.206563.CDS.1991